AGORA2 Escherichia coli P0299917 9: Lipopolysaccharide biosynthesis
Organism: Escherichia coli P0299917 9
30 reactions and 21 genes.

1. 3-deoxy-D-manno-octulosonic-acid 8-phosphate synthease, reversible (KDOPSr), EC 2.5.1.55
   D-Arabinose 5-phosphate + H2O + Phosphoenolpyruvate <=> 3-Deoxy-D-manno-octulosonate 8-phosphate + phosphate  (cytosol)
   Genes: ECP02999179_RS10085
   MetaNetX MNXR3176

2. 3-deoxy-manno-octulosonate-8-phosphatase (KDOPP), EC 3.1.3.45
   H2O + 3-Deoxy-D-manno-octulosonate 8-phosphate => 3-Deoxy-D-manno-2-octulosonate + phosphate  (cytosol)
   Genes: ECP02999179_RS20625
   MetaNetX MNXR3175

3. 3-deoxy-manno-octulosonate cytidylyltransferase (KDOCT2), EC 2.7.7.38
   CTP + 3-Deoxy-D-manno-2-octulosonate => CMP-3-deoxy-D-manno-octulosonate + Diphosphate  (cytosol)
   Genes: ECP02999179_RS07905
   MetaNetX MNXR69298

4. 3-deoxy-D-manno-octulosonic acid transferase (CDOSKT), EC 2.4.99.13
   CMP-3-deoxy-D-manno-octulosonate + KDO-lipid IV(A) <=> CMP + H+ + KDO(2)-lipid IV(A)  (cytosol)
   MetaNetX MNXR3620

5. Endotoxin Synthesis (lauroyl transferase) (EDTXS1), EC 2.3.1.-
   Dodecanoyl-ACP (n-C12:0ACP) + KDO(2)-lipid IV(A) => acyl carrier protein + KDO(2)-lipid IV(A) with laurate  (cytosol)
   Genes: ECP02999179_RS13570 or ECP02999179_RS09360 or ECP02999179_RS27025 or ECP02999179_RS16170
   MetaNetX MNXR37169

6. Endotoxin Synthesis (myristoyl transferase) (EDTXS2), EC 2.3.1.-
   KDO(2)-lipid IV(A) with laurate + Myristoyl-ACP (n-C14:0ACP) => acyl carrier protein + KDO(2)-lipid (A)  (cytosol)
   MetaNetX MNXR26675

7. heptosyltransferase I (LPS core synthesis) (HEPT1), EC 2.4.1.-
   ADP-L-glycero-D-manno-heptose + KDO(2)-lipid (A) => ADP + H+ + heptosyl-kdo2-lipidA  (cytosol)
   Genes: ECP02999179_RS22955
   MetaNetX MNXR2941

8. heptosyltransferase II (LPS core synthesis) (HEPT2), EC 2.4.1.-
   ADP-L-glycero-D-manno-heptose + heptosyl-kdo2-lipidA => ADP + H+ + heptosyl-heptosyl-kdo2-lipidA  (cytosol)
   Genes: ECP02999179_RS22950
   MetaNetX MNXR2942

9. LPS heptose kinase I (LPS core synthesis) (HEPK1), EC 2.7.1.166
   ATP + heptosyl-heptosyl-kdo2-lipidA => ADP + H+ + phospho-heptosyl-heptosyl-kdo2-lipidA  (cytosol)
   Genes: ECP02999179_RS22990
   MetaNetX MNXR69227

10. heptosyltransferase III (LPS core synthesis) (HEPT3), EC 2.4.1.-
   ADP-L-glycero-D-manno-heptose + phospho-heptosyl-heptosyl-kdo2-lipidA => ADP + H+ + heptosyl-phospho-heptosyl-heptosyl-kdo2-lipidA  (cytosol)
   Genes: ECP02999179_RS23000
   MetaNetX MNXR83108

11. LPS heptose kinase II (LPS core synthesis) (HEPK2), EC 2.7.1.167
   ATP + heptosyl-phospho-heptosyl-heptosyl-kdo2-lipidA => ADP + H+ + phospho-heptosyl-phospho-heptosyl-heptosyl-kdo2-lipidA  (cytosol)
   Genes: ECP02999179_RS22975
   MetaNetX MNXR69228

12. 3-deoxy-D-manno-octulosonic acid transferase III (LPS core biosynthesis) (MOAT3C), EC 2.4.99.12
   CMP-3-deoxy-D-manno-octulosonate + phospho-heptosyl-phospho-heptosyl-heptosyl-kdo2-lipidA => CMP + H+ + kdo-phospho-heptosyl-phospho-heptosyl-heptosyl-kdo2-lipidA  (cytosol)
   MetaNetX MNXR69478

13. rhamnosyltransferase I (LPS core biosynthesis) (RHAT1), EC 2.4.1.-
   dTDP-L-rhamnose + kdo-phospho-heptosyl-phospho-heptosyl-heptosyl-kdo2-lipidA => dTDP + H+ + inner core oligosaccharide lipid A (E coli)  (cytosol)
   MetaNetX MNXR94267

14. glucosyltransferase I (LPS core synthesis) (GLCTR1), EC 2.4.1.-
   inner core oligosaccharide lipid A (E coli) + UDPglucose => glucosyl-inner core oligosaccharide lipid A + H+ + UDP  (cytosol)
   Genes: ECP02999179_RS22995
   MetaNetX MNXR94192

15. galactosyltransferase I (LPS core synthesis) (GALT1), EC 2.4.1.-
   glucosyl-inner core oligosaccharide lipid A + UDPglucose => galactosyl-glucosyl-inner core oligosaccharide lipid A + H+ + UDP  (cytosol)
   MetaNetX MNXR69104

16. glucosyltransferase II (LPS core synthesis) (GLCTR2), EC 2.4.1.-
   galactosyl-glucosyl-inner core oligosaccharide lipid A + UDPglucose => glucosyl-galactosyl-glucosyl-inner core oligosaccharide lipid A + H+ + UDP  (cytosol)
   MetaNetX MNXR69158

17. glucosyltransferase III (LPS core synthesis) (GLCTR3), EC 2.4.1.-
   glucosyl-galactosyl-glucosyl-inner core oligosaccharide lipid A + UDPglucose => glucosyl-glucosyl-galactosyl-glucosyl-inner core oligosaccharide lipid A + H+ + UDP  (cytosol)
   Genes: ECP02999179_RS22970
   MetaNetX MNXR69159

18. heptosyltransferase IV (LPS core synthesis) (HEPT4), EC 2.4.1.56
   ADP-L-glycero-D-manno-heptose + glucosyl-glucosyl-galactosyl-glucosyl-inner core oligosaccharide lipid A => ADP + core oligosaccharide lipid A + H+  (cytosol)
   MetaNetX MNXR83109

19. 3-deoxy-D-manno-octulosonic acid transferase (MOAT), EC 2.4.99.12
   CMP-3-deoxy-D-manno-octulosonate + 2,3,23-Tetrakis(beta-hydroxymyristoyl)-D-glucosaminyl-1,6-beta-D-glucosamine 1,4-bisphosphate => CMP + H+ + KDO-lipid IV(A)  (cytosol)
   MetaNetX MNXR3619

20. sedoheptulose 7-phosphate isomerase (reversible) (S7PIr), EC 5.3.1.-
   Sedoheptulose 7-phosphate <=> D-Glycero-D-manno-heptose 7-phosphate  (cytosol)
   MetaNetX MNXR19002

21. D-glycero-D-manno-heptose 7-phosphate kinase (GMHEPK), EC 2.7.1.167, 2.7.7.70
   ATP + D-Glycero-D-manno-heptose 7-phosphate => ADP + D-Glycero-D-manno-heptose 1,7-bisphosphate + H+  (cytosol)
   MetaNetX MNXR58824

22. D-glycero-D-manno-heptose 1,7-bisphosphate phosphatase (GMHEPPA), EC 3.1.3.82, 3.1.3.83
   D-Glycero-D-manno-heptose 1,7-bisphosphate + H2O => D-Glycero-D-manno-heptose 1-phosphate + phosphate  (cytosol)
   Genes: ECP02999179_RS03550
   MetaNetX MNXR2786

23. D-glycero-D-manno-hepose 1-phosphate adenyltransferase (GMHEPAT), EC 2.7.1.167, 2.7.7.70
   ATP + D-Glycero-D-manno-heptose 1-phosphate + H+ => ADP-D-glycero-D-manno-heptose + Diphosphate  (cytosol)
   MetaNetX MNXR74523

24. ADP-D-glycero-D-manno-heptose epimerase (AGMHE), EC 5.1.3.20
   ADP-D-glycero-D-manno-heptose => ADP-L-glycero-D-manno-heptose  (cytosol)
   Genes: ECP02999179_RS22945
   MetaNetX MNXR74422

25. dTDP-4-dehydrorhamnose reductase, reversible (TDPDRRr), EC 1.1.1.133
   dTDP-4-dehydro-6-deoxy-L-mannose(2-) + H+ + NADPH <=> dTDP-L-rhamnose + NADP+  (cytosol)
   MetaNetX MNXR69950

26. UDP-3-O-acetylglucosamine deacetylase (UHGADA), EC 3.5.1.108
   H2O + UDP-3-O-(3-hydroxytetradecanoyl)-N-acetylglucosamine => Acetate + UDP-3-O-(3-hydroxytetradecanoyl)-D-glucosamine  (cytosol)
   Genes: ECP02999179_RS03005
   MetaNetX MNXR56025

27. UDP-3-O-(3-hydroxymyristoyl)glucosamine acyltransferase (U23GAAT), EC 2.3.1.191
   (R)-3-Hydroxytetradecanoyl-[acyl-carrier protein] + UDP-3-O-(3-hydroxytetradecanoyl)-D-glucosamine => acyl carrier protein + H+ + UDP-2,3-bis(3-hydroxytetradecanoyl)glucosamine  (cytosol)
   Genes: ECP02999179_RS03425
   MetaNetX MNXR38093

28. Lipid A disaccaride synthase (LPADSS), EC 2.4.1.182
   2,3-Bis(3-hydroxytetradecanoyl)-beta-D-glucosaminyl 1-phosphate + UDP-2,3-bis(3-hydroxytetradecanoyl)glucosamine => H+ + Lipid A Disaccharide + UDP  (cytosol)
   Genes: ECP02999179_RS03440
   MetaNetX MNXR55674

29. Tetraacyldisaccharide 4kinase (TDSK), EC 2.7.1.130
   ATP + Lipid A Disaccharide => ADP + H+ + 2,3,23-Tetrakis(beta-hydroxymyristoyl)-D-glucosaminyl-1,6-beta-D-glucosamine 1,4-bisphosphate  (cytosol)
   Genes: ECP02999179_RS07890
   MetaNetX MNXR5010

30. UDP-sugar hydrolase (USHD), EC 3.6.1.45
   H2O + UDP-2,3-bis(3-hydroxytetradecanoyl)glucosamine => 2 H+ + 2,3-Bis(3-hydroxytetradecanoyl)-beta-D-glucosaminyl 1-phosphate + UMP  (cytosol)
   Genes: ECP02999179_RS05430
   MetaNetX MNXR5314